ecMouseGEM_batch (ecModels, model): Ascorbate and aldarate metabolism
Organism: an organism that the file does not name
31 reactions and 11 genes.

reaction | equation | compartment | EC | gene rule | PMID
MA-R06393 | hydroxide + monodehydroascorbate -> dehydroascorbic acid + H2O | cytosol | - | - | -
MA-R06396 | dehydroascorbic acid + H+ + NADPH -> ascorbate + NADP+ | cytosol | - | Glrx or Glrx2 | -
MA-R06394 | ascorbate + lipoic acid -> dehydroascorbic acid + dihydrolipoate | cytosol | 1.8.5.- | - | -
MA-R08620 | dehydroascorbic acid + 2 GSH -> ascorbate + GSSG | cytosol | - | - | -
MA-R08619 | ascorbate + 2 H+ + 2 O2- -> dehydroascorbic acid + 2 H2O2 | cytosol | - | - | -
MA-R08621 | dehydroascorbic acid + H2O -> 2,3-diketo-L-gulonate | cytosol | - | - | -
MA-R08622 | 2,3-diketo-L-gulonate + H2O -> CO2 + L-lyxonate | cytosol | - | - | -
MA-R08623 | 2,3-diketo-L-gulonate + H2O -> CO2 + L-xylonate | cytosol | - | - | -
MA-R08624 | 2,3-diketo-L-gulonate + H2O2 -> 2 H+ + oxalate + threonate | cytosol | - | - | -
MA-R08625 | 2,3-diketo-L-gulonate + H2O -> H+ + L-erythrulose + oxalate | cytosol | - | - | -
MA-R06394_REV: (reversible) | dehydroascorbic acid + dihydrolipoate -> ascorbate + lipoic acid | cytosol | 1.8.5.- | - | -
arm_MA-R06405_REV: (reversible) (arm) | lipoic acid + lysine -> pmet_MA-R06405_REV | cytosol | - | Cel or Lipa | -
MA-R06405_REVNo1: (reversible) (No1) | 6.4107e-08 prot_Q64285 + pmet_MA-R06405_REV -> H2O + lipoyllysine | cytosol | - | Cel | -
arm_MA-R06405: (arm) | H2O + lipoyllysine -> pmet_MA-R06405 | cytosol | - | Cel or Lipa | -
MA-R06405No1: (No1) | 6.4107e-08 prot_Q64285 + pmet_MA-R06405 -> lipoic acid + lysine | cytosol | - | Cel | -
MA-R06405No2: (No2) | 4.2735e-07 prot_Q9Z0M5 + pmet_MA-R06405 -> lipoic acid + lysine | cytosol | - | Lipa | -
MA-R06405_REVNo2: (reversible) (No2) | 4.2735e-07 prot_Q9Z0M5 + pmet_MA-R06405_REV -> H2O + lipoyllysine | cytosol | - | Lipa | -
MA-R08345 | D-glucurono-6,3-lactone + H2O -> glucuronate + H+ | endoplasmic reticulum | - | - | -
MA-R08345_REV: (reversible) | glucuronate + H+ -> D-glucurono-6,3-lactone + H2O | endoplasmic reticulum | - | - | -
MA-R08348 | D-glucurono-6,3-lactone + H+ + NADPH -> L-gulono-1,4-lactone + NADP+ | cytosol | - | - | -
MA-R08348_REV: (reversible) | L-gulono-1,4-lactone + NADP+ -> D-glucurono-6,3-lactone + H+ + NADPH | cytosol | - | - | -
arm_MA-R08349: (arm) | D-glucurono-6,3-lactone + 2 H2O + NAD+ -> pmet_MA-R08349 | cytosol | - | Aldh1b1 or Aldh2 or Aldh3a2 or Aldh7a1 or Aldh9a1 | -
MA-R08349No1: (No1) | 7.9365e-05 prot_Q9CZS1 + pmet_MA-R08349 -> D-glucarate + 3 H+ + NADH | cytosol | - | Aldh1b1 | -
MA-R08349No2: (No2) | 7.9365e-05 prot_P47738 + pmet_MA-R08349 -> D-glucarate + 3 H+ + NADH | cytosol | - | Aldh2 | -
MA-R08349No3: (No3) | 7.9365e-05 prot_P47740 + pmet_MA-R08349 -> D-glucarate + 3 H+ + NADH | cytosol | - | Aldh3a2 | -
MA-R08349No4: (No4) | 7.9365e-05 prot_Q9DBF1 + pmet_MA-R08349 -> D-glucarate + 3 H+ + NADH | cytosol | - | Aldh7a1 | -
MA-R08349No5: (No5) | 7.9365e-05 prot_Q9JLJ2 + pmet_MA-R08349 -> D-glucarate + 3 H+ + NADH | cytosol | - | Aldh9a1 | -
MA-R08346No1: (No1) | H2O [endoplasmic reticulum] + L-gulono-1,4-lactone [endoplasmic reticulum] + 1.1906e-07 prot_Q64374 [cytosol] -> H+ [endoplasmic reticulum] + L-gulonate [endoplasmic reticulum] | several | - | Rgn | -
MA-R08346_REVNo1: (reversible) (No1) | H+ [endoplasmic reticulum] + L-gulonate [endoplasmic reticulum] + 1.1906e-07 prot_Q64374 [cytosol] -> H2O [endoplasmic reticulum] + L-gulono-1,4-lactone [endoplasmic reticulum] | several | - | Rgn | -
MA-R20008No1: (No1) | L-gulono-1,4-lactone [endoplasmic reticulum] + O2 [endoplasmic reticulum] + 5.1345e-06 prot_P58710 [cytosol] -> H+ [endoplasmic reticulum] + H2O2 [endoplasmic reticulum] + ascorbate [endoplasmic reticulum] | several | - | Gulo | -
MA-R20009No1: (No1) | L-gulono-1,4-lactone [endoplasmic reticulum] + O2 [endoplasmic reticulum] + 5.1345e-06 prot_P58710 [cytosol] -> H2O2 [endoplasmic reticulum] + L-xylo-Hexulonolactone [endoplasmic reticulum] | several | - | Gulo | -